blankName (saracardoso/Metabolic_Models): Transport reactions (part 11 of 22)
Organism: Homo sapiens
4034 reactions and 586 genes.

1578. MAR00198
   ATP [cytosol] + H2O [cytosol] + myristic acid [cytosol] -> ADP [cytosol] + H+ [cytosol] + myristic acid [extracellular] + Pi [cytosol]
   Genes: ABCA1
   Evidence: PMID 16858612
   MetaNetX MNXR105500

1579. Uptake of Hexadecanoate
   ATP [cytosol] + CoA [cytosol] + myristic acid [extracellular] -> AMP [cytosol] + myristoyl-CoA [cytosol] + PPi [cytosol]
   Evidence: PMID 10518211, 20086080, 12856180, 26635907
   MetaNetX MNXR104970 Closed in the default model.

1580. MAR00017
   SMCFA-blood-pool -> 0.125 butyrate + 0.125 decanoic acid + 0.125 heptylic acid + 0.125 hexanoic acid + 0.125 nonanoic acid + 0.125 octanoic acid + 0.125 undecylic acid + 0.125 valeric acid  (extracellular) Closed in the default model.

1581. MAR00179
   decanoic acid [extracellular] -> decanoic acid [cytosol]
   Genes: SLC27A6 or FABP3 or SLC27A1 or CD36 or SLC27A3 or FABP2 or FABP1 or FABP7 or FABP5 or SLC27A4 or FABP6 or FABP4 or FABP12 or FABP9
   Evidence: PMID 12856180, 12883891, 11023036, 1554704, 18021224, 4553030, 793184, 8725559, 8781017, 12739169 Closed in the default model.

1582. ATP-Binding Cassette (ABC) Tcdb:3.A.1.211.1, EC 1.3.1.27
   ATP [cytosol] + decanoic acid [cytosol] + H2O [cytosol] -> ADP [cytosol] + decanoic acid [extracellular] + H+ [cytosol] + Pi [cytosol]
   Genes: ABCA1
   Evidence: PMID 16858612
   MetaNetX MNXR105498

1583. MAR00170
   heptylic acid [extracellular] -> heptylic acid [cytosol]
   Genes: SLC27A6 or FABP3 or SLC27A1 or CD36 or SLC27A3 or FABP2 or FABP1 or FABP7 or FABP5 or SLC27A4 or FABP6 or FABP4 or FABP12 or FABP9 Closed in the default model.

1584. MAR00167
   hexanoic acid [extracellular] <-> hexanoic acid [cytosol]
   Genes: SLC27A6 or FABP3 or SLC27A1 or CD36 or SLC27A3 or FABP2 or FABP1 or FABP7 or FABP5 or SLC27A4 or FABP6 or FABP4 or FABP12 or FABP9

1585. MAR00176
   nonanoic acid [extracellular] -> nonanoic acid [cytosol]
   Genes: SLC27A6 or FABP3 or SLC27A1 or CD36 or SLC27A3 or FABP2 or FABP1 or FABP7 or FABP5 or SLC27A4 or FABP6 or FABP4 or FABP12 or FABP9 Closed in the default model.

1586. MAR00173
   octanoic acid [extracellular] <-> octanoic acid [cytosol]
   Genes: SLC27A6 or FABP3 or SLC27A1 or CD36 or SLC27A3 or FABP2 or FABP1 or FABP7 or FABP5 or SLC27A4 or FABP6 or FABP4 or FABP12 or FABP9

1587. MAR00183
   undecylic acid [extracellular] -> undecylic acid [cytosol]
   Genes: SLC27A6 or FABP3 or SLC27A1 or CD36 or SLC27A3 or FABP2 or FABP1 or FABP7 or FABP5 or SLC27A4 or FABP6 or FABP4 or FABP12 or FABP9 Closed in the default model.

1588. MAR00164
   valeric acid [extracellular] <-> valeric acid [cytosol]
   Genes: SLC27A6 or FABP3 or SLC27A1 or CD36 or SLC27A3 or FABP2 or FABP1 or FABP7 or FABP5 or SLC27A4 or FABP6 or FABP4 or FABP12 or FABP9

1589. MAR00440
   phytanic acid [extracellular] -> phytanic acid [cytosol]

1590. MAR03478
   phytanic acid [cytosol] -> phytanic acid [peroxisome] Closed in the default model.

1591. MAR00470
   ATP [cytosol] + bile-PC pool [cytosol] + H2O [cytosol] -> ADP [cytosol] + bile-PC pool [extracellular] + H+ [cytosol] + Pi [cytosol]
   Genes: ABCB4
   Evidence: PMID 12663868, 16622704, 17404808
   MetaNetX MNXR102419 Closed in the default model.

1592. MAR00770
   glucosylceramide pool [cytosol] <-> glucosylceramide pool [extracellular]
   Genes: GLTP

1593. Endocytosis of Glucosylceramide
   ATP [Golgi apparatus] + glucosylceramide pool [extracellular] + H2O [Golgi apparatus] -> ADP [Golgi apparatus] + glucosylceramide pool [Golgi apparatus] + H+ [Golgi apparatus] + Pi [Golgi apparatus] Closed in the default model.

1594. Vesicle Transport of Glucosylceramide from Golgi to Extracellular
   glucosylceramide pool [Golgi apparatus] -> glucosylceramide pool [extracellular] Closed in the default model.

1595. Endocytosis of Glucosylceramide
   ATP [lysosome] + glucosylceramide pool [extracellular] + H2O [lysosome] -> ADP [lysosome] + glucosylceramide pool [lysosome] + H+ [lysosome] + Pi [lysosome] Closed in the default model.

1596. MAR00769
   glucosylceramide pool [cytosol] <-> glucosylceramide pool [lysosome]

1597. MAR00782
   sphingosine-1-phosphate [cytosol] <-> sphingosine-1-phosphate [extracellular]
   MetaNetX MNXR100152

1598. MAR03858
   D-lactate [extracellular] + H+ [extracellular] -> D-lactate [cytosol] + H+ [cytosol]
   Genes: SLC16A8 or SLC16A6 or SLC16A7 or SLC16A3 or SLC16A1 or SLC16A4 or SLC16A5

1599. MAR08513
   D-lactate [cytosol] + H+ [cytosol] <-> D-lactate [mitochondria] + H+ [mitochondria]
   Genes: SLC16A1
   MetaNetX MNXR97503

1600. MAR03959
   O2- [cytosol] <-> O2- [extracellular]
   MetaNetX MNXR102089

1601. MAR03964
   ATP + H2O -> ADP + H+ + Pi  (cytosol)
   Rhea 13066, 13065; KEGG R00086 Closed in the default model.

1602. MAR04062
   pyridoxal [cytosol] <-> pyridoxal [extracellular]
   Evidence: PMID 14977409, 4469603
   Rhea 28465, 28462; MetaNetX MNXR103370

1603. MAR04063
   pyridoxal-phosphate [cytosol] <-> pyridoxal-phosphate [extracellular]
   Evidence: PMID 14977409
   MetaNetX MNXR103359

1604. MAR04249
   xanthurenate [cytosol] <-> xanthurenate [extracellular]
   Evidence: PMID 18124509, 6027578
   MetaNetX MNXR105432

1605. MAR04432
   methylimidazoleacetic acid [cytosol] <-> methylimidazoleacetic acid [extracellular]
   MetaNetX MNXR94920

1606. MAR04847
   adenine [cytosol] -> adenine [extracellular]
   Genes: SLC29A2
   Evidence: PMID 12838422, 168203, 3728675, 8438778, 12006583, 14747464, 16595656, 17187757, 17279066, 6778226, 7479738, 7419607, 1260500
   MetaNetX MNXR95445 Closed in the default model.

1607. MAR04848
   hypoxanthine [cytosol] <-> hypoxanthine [extracellular]
   Genes: SLC29A2
   Evidence: PMID 12838422, 168203, 3728675, 8438778, 12006583, 14747464, 16595656, 17187757, 17279066, 6778226, 7479738, 7419607, 1260500
   MetaNetX MNXR100749

1608. MAR04873
   NH3 [cytosol] <-> NH3 [extracellular]
   Genes: RHAG
   Evidence: PMID 3888072
   MetaNetX MNXR101951

1609. MAR04882
   uracil [cytosol] <-> uracil [extracellular]
   Genes: SLC29A2
   Evidence: PMID 12838422, 168203, 3728675, 8438778, 12006583, 14747464, 16595656, 17187757, 17279066, 6778226, 7479738, 7419607, 1260500
   Rhea 27320, 27318; MetaNetX MNXR105147

1610. MAR04885
   H2O [cytosol] -> H2O [extracellular]
   Genes: AQP6 or SLC5A1 or AQP8 or AQP10 or AQP5 or AQP7 or AQP3 or AQP2 or AQP4 or AQP1 or AQP7B
   Evidence: PMID 3888072, 4684694
   Rhea 29670, 29667; MetaNetX MNXR98641 Closed in the default model.

1611. MAR04896
   O2 [cytosol] -> O2 [extracellular]
   MetaNetX MNXR102090 Closed in the default model.

1612. MAR04910
   3 Na+ [extracellular] + Pi [extracellular] -> 3 Na+ [cytosol] + Pi [cytosol]
   Genes: SLC17A2 or SLC17A3 or SLC17A1 or SLC34A1 or SLC17A4 or SLC34A2
   Evidence: PMID 12750889, 12759754, 12806205, 12811560
   MetaNetX MNXR102874 Closed in the default model.

1613. MAR04911
   3 Na+ [extracellular] + 2 Pi [extracellular] -> 3 Na+ [cytosol] + 2 Pi [cytosol]
   Genes: SLC20A1 or SLC20A2
   MetaNetX MNXR102875 Closed in the default model.

1614. MAR04912
   2 Na+ [extracellular] + Pi [extracellular] -> 2 Na+ [cytosol] + Pi [cytosol]
   Genes: SLC20A1 or SLC20A2 or SLC34A3
   MetaNetX MNXR102876 Closed in the default model.

1615. MAR04919
   CO2 [cytosol] <-> CO2 [extracellular]
   Evidence: PMID 3888072, 911815
   MetaNetX MNXR96810

1616. MAR04938
   3 Na+ [extracellular] + succinate [extracellular] -> 3 Na+ [cytosol] + succinate [cytosol]
   Genes: SLC13A3
   Evidence: PMID 12739168, 12915942
   MetaNetX MNXR104625 Closed in the default model.

1617. MAR04939
   2 Na+ [extracellular] + succinate [extracellular] -> 2 Na+ [cytosol] + succinate [cytosol]
   Genes: SLC13A2
   MetaNetX MNXR104624

1618. MAR04947
   UTP [cytosol] <-> UTP [extracellular]
   Evidence: PMID 179827, 9305892
   MetaNetX MNXR105176

1619. MAR04948
   acetaldehyde [cytosol] <-> acetaldehyde [extracellular]
   MetaNetX MNXR95212

1620. MAR04949
   urea [cytosol] <-> urea [extracellular]
   Genes: AQP9 or SLC14A2 or SLC14A1
   Evidence: PMID 10505683, 10747366, 11546670, 12571750, 12856182, 8514890, 9124577
   Rhea 32802, 32799; MetaNetX MNXR105156

1621. MAR04969
   nicotinamide [cytosol] <-> nicotinamide [extracellular]
   Evidence: PMID 17928533
   MetaNetX MNXR101918

1622. MAR04980
   thymine [cytosol] -> thymine [extracellular]
   Genes: SLC29A2
   Evidence: PMID 12838422, 168203, 3728675, 8438778, 12006583, 14747464, 16595656, 17187757, 17279066, 6778226, 7479738, 7419607, 1260500
   MetaNetX MNXR104853 Closed in the default model.

1623. MAR04985
   guanine [cytosol] -> guanine [extracellular]
   Genes: SLC29A2
   Evidence: PMID 12838422, 168203, 3728675, 8438778, 12006583, 14747464, 16595656, 17187757, 17279066, 6778226, 7479738, 7419607, 1260500
   MetaNetX MNXR100465 Closed in the default model.

1624. MAR04990
   H2S [cytosol] <-> H2S [extracellular]
   MetaNetX MNXR105404

1625. MAR04993
   pyridoxine [cytosol] <-> pyridoxine [extracellular]
   Evidence: PMID 14977409
   Rhea 28473, 28470; MetaNetX MNXR103364

1626. MAR04994
   spermidine [cytosol] <-> spermidine [extracellular]
   Genes: SLC22A1
   Evidence: PMID 1526979
   Rhea 35042, 35039; MetaNetX MNXR104495

1627. MAR04996
   glucosamine [extracellular] -> glucosamine [cytosol]
   Genes: SLC2A1 or SLC2A2 or SLC2A4
   Evidence: PMID 12750891
   MetaNetX MNXR100035

1628. MAR05000
   ethanol [cytosol] <-> ethanol [extracellular]
   Rhea 35270, 35267; MetaNetX MNXR97980

1629. MAR05002
   ribitol [cytosol] <-> ribitol [extracellular]
   Evidence: PMID 15234337
   MetaNetX MNXR103438

1630. MAR05005
   bilirubin [extracellular] + Na+ [extracellular] -> bilirubin [cytosol] + Na+ [cytosol]
   Genes: CP
   Evidence: PMID 11023036, 1554704, 18021224, 4553030, 8725559
   MetaNetX MNXR105407 Closed in the default model.

1631. MAR05009
   NO [cytosol] <-> NO [extracellular]
   MetaNetX MNXR101998

1632. MAR05010
   pyridoxamine [cytosol] <-> pyridoxamine [extracellular]
   Evidence: PMID 14977409
   Rhea 28469, 28466; MetaNetX MNXR103358

1633. MAR05011
   methylglyoxal [cytosol] <-> methylglyoxal [extracellular]
   MetaNetX MNXR101755

1634. MAR05020
   D-3-amino-isobutanoate [cytosol] -> D-3-amino-isobutanoate [extracellular]

1635. MAR05023
   NH4+ [cytosol] <-> NH4+ [extracellular]
   Genes: RHAG
   Rhea 28750, 28747; MetaNetX MNXR101951

1636. MAR05198
   albumin [cytosol] -> albumin [extracellular]
   Evidence: PMID 15843442, 2396980, 3578517, 9160046 Closed in the default model.

1637. MAR05197
   albumin [extracellular] -> albumin [lysosome]
   Evidence: PMID 15843442, 2396980, 3578517, 9160046 Closed in the default model.

1638. MAR05200
   antichymotrypsin [cytosol] -> antichymotrypsin [extracellular] Closed in the default model.

1639. MAR05199
   antichymotrypsin [extracellular] -> antichymotrypsin [lysosome] Closed in the default model.

1640. MAR05202
   antitrypsin [cytosol] -> antitrypsin [extracellular]
   Evidence: PMID 12023832, 15843442, 2396980, 3578517, 7544533, 9160046 Closed in the default model.

1641. MAR05201
   antitrypsin [extracellular] -> antitrypsin [lysosome]
   Evidence: PMID 12023832, 15843442, 2396980, 3578517, 7544533, 9160046 Closed in the default model.

1642. MAR05206
   apoA1 [cytosol] -> apoA1 [extracellular]
   Evidence: PMID 15976321, 16680030
   MetaNetX MNXR105391 Closed in the default model.

1643. MAR05204
   apoA1 [extracellular] -> apoA1 [lysosome]
   Evidence: PMID 12006608 Closed in the default model.

1644. MAR05213
   fibrinogen [cytosol] -> fibrinogen [extracellular]
   Evidence: PMID 10766195, 11460506, 18676163, 2695254 Closed in the default model.

1645. MAR05212
   fibrinogen [extracellular] -> fibrinogen [lysosome]
   Evidence: PMID 10766195, 11460506, 18676163, 2695254 Closed in the default model.

1646. MAR05215
   haptoglobin [cytosol] -> haptoglobin [extracellular] Closed in the default model.

1647. MAR05214
   haptoglobin [extracellular] -> haptoglobin [lysosome] Closed in the default model.

1648. MAR05216
   plasminogen [cytosol] -> plasminogen [extracellular] Closed in the default model.

1649. MAR05217
   plasminogen [extracellular] -> plasminogen [lysosome] Closed in the default model.

1650. MAR05219
   prothrombin [cytosol] -> prothrombin [extracellular] Closed in the default model.

1651. MAR05218
   prothrombin [extracellular] -> prothrombin [lysosome] Closed in the default model.

1652. MAR05221
   MAM00186c [cytosol] -> MAM00186s [extracellular] Closed in the default model.

1653. MAR05220
   MAM00186s [extracellular] -> MAM00186l [lysosome] Closed in the default model.

1654. MAR05231
   LPL [cytosol] -> LPL [extracellular] Closed in the default model.

1655. MAR05232
   HDL remnant [extracellular] -> HDL remnant [lysosome] Closed in the default model.

1656. MAR05236
   HDL [endoplasmic reticulum] -> HDL [extracellular] Closed in the default model.

1657. MAR05237
   LDL remnant [extracellular] -> LDL remnant [lysosome]

1658. MAR05240
   LDL [endoplasmic reticulum] -> LDL [extracellular] Closed in the default model.

1659. MAR05246
   chylomicron remnant [extracellular] -> chylomicron remnant [lysosome]
   Genes: LDLR Closed in the default model.

1660. MAR05295, EC 3.6.3.9
   ATP [cytosol] + H2O [cytosol] + K+ [extracellular] + Na+ [cytosol] -> ADP [cytosol] + H+ [cytosol] + K+ [cytosol] + Na+ [extracellular] + Pi [cytosol]
   Genes: (ATP1B4 and FXYD2 and ATP1A1) or (ATP1A2 and ATP1B2 and FXYD2) or (ATP1A2 and ATP1B3 and FXYD2) or (ATP1B4 and ATP1A3 and FXYD2) or (ATP1A3 and FXYD2 and ATP1B1) or (ATP1A3 and ATP1B2 and FXYD2) or (ATP1B3 and ATP1A3 and FXYD2) or (ATP1B4 and ATP1A4 and FXYD2) or (ATP1A4 and FXYD2 and ATP1B1) or (ATP1B2 and ATP1A4 and FXYD2) or (ATP1B3 and ATP1A4 and FXYD2) or (FXYD2 and ATP1B1 and ATP1A1) or (ATP1B2 and FXYD2 and ATP1A1) or (ATP1B3 and FXYD2 and ATP1A1) or (ATP1A2 and ATP1B4 and FXYD2) or (ATP1A2 and FXYD2 and ATP1B1)
   Evidence: PMID 2835623, 6258180 Closed in the default model.

1661. MAR05296
   methanol [cytosol] <-> methanol [extracellular]
   Rhea 34874, 34871; MetaNetX MNXR101464

1662. MAR05303
   ATP [cytosol] <-> ATP [extracellular]
   Evidence: PMID 10913128, 11147574, 11557556, 12269403, 14613890, 15210701, 15958381, 17124168, 179827, 18697206, 3031070, 3244197, 9305892
   MetaNetX MNXR96140

1663. MAR05413
   H+ [extracellular] + Pi [extracellular] -> H+ [cytosol] + Pi [cytosol]
   Genes: SLC20A1 or SLC20A2
   Rhea 29941, 29939; MetaNetX MNXR102872 Closed in the default model.

1664. MAR05429
   ATP [cytosol] + H2O [cytosol] + 2 K+ [extracellular] + 3 Na+ [cytosol] -> ADP [cytosol] + H+ [cytosol] + 2 K+ [cytosol] + 3 Na+ [extracellular] + Pi [cytosol]
   Genes: (ATP1B4 and FXYD2 and ATP1A1) or (ATP1A2 and ATP1B2 and FXYD2) or (ATP1A2 and ATP1B3 and FXYD2) or (ATP1B4 and ATP1A3 and FXYD2) or (ATP1A3 and FXYD2 and ATP1B1) or (ATP1A3 and ATP1B2 and FXYD2) or (ATP1B3 and ATP1A3 and FXYD2) or (ATP1B4 and ATP1A4 and FXYD2) or (ATP1A4 and FXYD2 and ATP1B1) or (ATP1B2 and ATP1A4 and FXYD2) or (ATP1B3 and ATP1A4 and FXYD2) or (FXYD2 and ATP1B1 and ATP1A1) or (ATP1B2 and FXYD2 and ATP1A1) or (ATP1B3 and FXYD2 and ATP1A1) or (ATP1A2 and ATP1B4 and FXYD2) or (ATP1A2 and FXYD2 and ATP1B1)
   MetaNetX MNXR102073 Closed in the default model.

1665. MAR05430
   H+ [cytosol] + Na+ [extracellular] -> H+ [extracellular] + Na+ [cytosol]
   Genes: SLC9A3 or SLC9A1 or SLC9A2 or SLC9A5 or SLC9A4 or SLC9A9
   MetaNetX MNXR101803 Closed in the default model.

1666. MAR05433
   K+ [cytosol] -> K+ [extracellular]
   Genes: (ABCC8 and KCNJ8) or (ABCC9 and KCNJ8) or (ABCC8 and KCNJ11) or (ABCC9 and KCNJ11)
   MetaNetX MNXR100950 Closed in the default model.

1667. MAR05435
   2 Na+ [extracellular] + taurolithocholate [extracellular] -> 2 Na+ [cytosol] + taurolithocholate [cytosol]
   Genes: SLC10A1 or SLC10A2
   Evidence: PMID 11076396, 11819755, 17404808, 6384004
   MetaNetX MNXR105481 Closed in the default model.

1668. MAR05436
   glycolithocholate [extracellular] + 2 Na+ [extracellular] -> glycolithocholate [cytosol] + 2 Na+ [cytosol]
   Genes: SLC10A1 or SLC10A2
   Evidence: PMID 11076396, 11819755, 17404808, 6384004
   MetaNetX MNXR105482 Closed in the default model.

1669. MAR05437
   2 Na+ [extracellular] + tauroursodeoxycholate [extracellular] -> 2 Na+ [cytosol] + tauroursodeoxycholate [cytosol]
   Genes: SLC10A1 or SLC10A2
   Evidence: PMID 11076396, 11819755, 17404808, 6384004
   MetaNetX MNXR105483 Closed in the default model.

1670. MAR05438
   glycoursodeoxycholate [extracellular] + 2 Na+ [extracellular] -> glycoursodeoxycholate [cytosol] + 2 Na+ [cytosol]
   Genes: SLC10A1 or SLC10A2
   Evidence: PMID 11076396, 11819755, 17404808, 6384004
   MetaNetX MNXR105484 Closed in the default model.

1671. MAR05440
   bilirubin [extracellular] -> bilirubin [cytosol]
   Evidence: PMID 12883891, 12856180, 11023036, 1554704, 18021224, 4553030, 793184, 8725559, 8781017, 12739169
   MetaNetX MNXR96262 Closed in the default model.

1672. MAR05993
   citrate [extracellular] + H+ [extracellular] -> citrate [cytosol] + H+ [cytosol]
   Rhea 32125, 32123; MetaNetX MNXR96746

1673. MAR05994
   citrate [extracellular] + Na+ [extracellular] -> citrate [cytosol] + Na+ [cytosol]
   Genes: SLC13A2 or SLC13A5
   MetaNetX MNXR96748 Closed in the default model.

1674. MAR05995
   citrate [extracellular] + 2 Na+ [extracellular] -> citrate [cytosol] + 2 Na+ [cytosol]
   Genes: SLC13A2
   MetaNetX MNXR96749 Closed in the default model.

1675. MAR05996
   citrate [extracellular] + 3 Na+ [extracellular] -> citrate [cytosol] + 3 Na+ [cytosol]
   Genes: SLC7A6 or SLC13A3
   Evidence: PMID 12739168, 12915942 Closed in the default model.

1676. MAR05997
   citrate [extracellular] + 4 Na+ [extracellular] -> citrate [cytosol] + 4 Na+ [cytosol]
   Genes: SLC13A5
   Evidence: PMID 12915942
   MetaNetX MNXR96751 Closed in the default model.

1677. MAR06057
   Na+ [extracellular] + Pi [extracellular] -> Na+ [cytosol] + Pi [cytosol]
   Genes: SLC17A1
   Evidence: PMID 12811560
   MetaNetX MNXR102849 Closed in the default model.

1678. MAR06247
   prostaglandin F2alpha [extracellular] -> prostaglandin F2alpha [cytosol]
   Genes: SLC22A2 or SLC22A3 or SLCO2A1 or SLC22A1
   Evidence: PMID 12883891, 12856180, 11023036, 1554704, 18021224, 4553030, 793184, 8725559, 8781017, 12739169
   Rhea 50989, 50988

1679. MAR06252
   20-hydroxy-arachidonate [cytosol] -> 20-hydroxy-arachidonate [extracellular]
   Evidence: PMID 12883891, 12856180, 11023036, 1554704, 18021224, 4553030, 793184, 8725559, 8781017, 12739169
   MetaNetX MNXR106235 Closed in the default model.

1680. MAR06266
   prostaglandin D2 [extracellular] -> prostaglandin D2 [cytosol]
   Genes: SLCO2A1
   Evidence: PMID 12883891, 12856180, 11023036, 1554704, 18021224, 4553030, 793184, 8725559, 8781017, 12739169
   Rhea 50977, 50976; MetaNetX MNXR106245

1681. MAR06406
   ATP [cytosol] + H2O [cytosol] + lipoic acid [extracellular] + 2 Na+ [extracellular] -> ADP [cytosol] + H+ [cytosol] + lipoic acid [cytosol] + 2 Na+ [cytosol] + Pi [cytosol]
   Genes: SLC5A6
   Evidence: PMID 16415531
   MetaNetX MNXR101093 Closed in the default model.

1682. MAR06424
   alpha-tocotrienol [cytosol] <-> alpha-tocotrienol [extracellular]
   MetaNetX MNXR96147

1683. MAR06439
   gamma-tocotrienol [extracellular] -> gamma-tocotrienol [cytosol] Closed in the default model.

1684. MAR06440
   gamma-tocotrienol [cytosol] -> gamma-tocotrienol [endoplasmic reticulum] Closed in the default model.

1685. MAR06462
   gamma-tocopherol [cytosol] <-> gamma-tocopherol [extracellular]

1686. MAR06474
   alpha-tocopherol [cytosol] <-> alpha-tocopherol [extracellular]
   Genes: NPC1L1 and SCARB1
   MetaNetX MNXR96146

1687. MAR06512
   FAD [cytosol] <-> FAD [extracellular]
   Genes: MTREX or PHPT1 or MTMR1 or PLPP1 or TRNT1 or MTMR2 or SGPP1 or MTMR6 or PLPP2 or PLPP3 or SGPP2
   Evidence: PMID 14977409, 17466261
   MetaNetX MNXR99217

1688. MAR06516
   hydrogen-cyanide [cytosol] <-> hydrogen-cyanide [extracellular]
   MetaNetX MNXR96957

1689. MAR06628
   retinol [extracellular] -> retinol [cytosol]
   Genes: (RBP1 and STRA6 and RBP4) or (RBP2 and STRA6 and RBP4)

1690. MAR06629
   retinol [cytosol] <-> retinol [endoplasmic reticulum]

1691. MAR07109
   benzo[a]pyrene [extracellular] -> benzo[a]pyrene [cytosol] Closed in the default model.

1692. MAR07111
   naphthalene [extracellular] -> naphthalene [cytosol] Closed in the default model.

1693. MAR07113
   aflatoxin B1 [extracellular] -> aflatoxin B1 [cytosol] Closed in the default model.

1694. MAR07115
   trichloroethene [extracellular] -> trichloroethene [cytosol] Closed in the default model.

1695. MAR07117
   bromobenzene [extracellular] -> bromobenzene [cytosol] Closed in the default model.

1696. MAR07119
   7,12-dimethylbenz[a]anthracene [extracellular] -> 7,12-dimethylbenz[a]anthracene [cytosol] Closed in the default model.

1697. MAR07121
   4-(n-nitrosomethylamino)-1-(3-pyridyl)-1-butanone [extracellular] -> 4-(n-nitrosomethylamino)-1-(3-pyridyl)-1-butanone [cytosol] Closed in the default model.

1698. MAR07123
   1-nitronaphthalene [extracellular] -> 1-nitronaphthalene [cytosol] Closed in the default model.

1699. MAR07125
   1,1-dichloroethylene [extracellular] -> 1,1-dichloroethylene [cytosol] Closed in the default model.

1700. MAR07127
   1,2-dibromoethane [extracellular] -> 1,2-dibromoethane [cytosol] Closed in the default model.

1701. MAR07223
   heparan sulfate proteoglycan [Golgi apparatus] -> heparan sulfate proteoglycan [extracellular]
   MetaNetX MNXR100739

1702. MAR07224
   heparan sulfate proteoglycan [extracellular] -> heparan sulfate proteoglycan [lysosome]
   MetaNetX MNXR100739

1703. MAR07253
   xylitol [cytosol] <-> xylitol [extracellular]
   MetaNetX MNXR105264

1704. MAR07372
   keratan sulfate I [Golgi apparatus] -> keratan sulfate I [extracellular]
   MetaNetX MNXR100945 Closed in the default model.

1705. MAR07374
   keratan sulfate I [extracellular] -> keratan sulfate I [lysosome]
   MetaNetX MNXR100945

1706. MAR07453
   keratan sulfate II (core 2-linked) [Golgi apparatus] -> keratan sulfate II (core 2-linked) [extracellular]
   MetaNetX MNXR100943 Closed in the default model.

1707. MAR07454
   keratan sulfate II (core 2-linked) [extracellular] -> keratan sulfate II (core 2-linked) [lysosome]
   MetaNetX MNXR100943

1708. MAR07482
   keratan sulfate II (core 4-linked) [Golgi apparatus] -> keratan sulfate II (core 4-linked) [extracellular]
   MetaNetX MNXR100944 Closed in the default model.

1709. MAR07483
   keratan sulfate II (core 4-linked) [extracellular] -> keratan sulfate II (core 4-linked) [lysosome]
   MetaNetX MNXR100944

1710. MAR07499
   chondroitin sulfate A (GalNAc4S-GlcA) proteoglycan [Golgi apparatus] -> chondroitin sulfate A (GalNAc4S-GlcA) proteoglycan [extracellular]
   Genes: SLC29A2
   MetaNetX MNXR96930 Closed in the default model.

1711. MAR07500
   chondroitin sulfate A (GalNAc4S-GlcA) proteoglycan [extracellular] -> chondroitin sulfate A (GalNAc4S-GlcA) proteoglycan [lysosome]
   MetaNetX MNXR96930 Closed in the default model.

1712. MAR07511
   chondroitin sulfate B - dermatan sulfate (IdoA2S-GalNAc4S) proteoglycan [Golgi apparatus] -> chondroitin sulfate B - dermatan sulfate (IdoA2S-GalNAc4S) proteoglycan [extracellular]
   MetaNetX MNXR96931 Closed in the default model.

1713. MAR07512
   chondroitin sulfate B - dermatan sulfate (IdoA2S-GalNAc4S) proteoglycan [extracellular] -> chondroitin sulfate B - dermatan sulfate (IdoA2S-GalNAc4S) proteoglycan [lysosome]
   MetaNetX MNXR96931

1714. MAR07523
   chondroitin sulfate C (GalNAc6S-GlcA) proteoglycan [Golgi apparatus] -> chondroitin sulfate C (GalNAc6S-GlcA) proteoglycan [extracellular]
   MetaNetX MNXR96932 Closed in the default model.

1715. MAR07524
   chondroitin sulfate C (GalNAc6S-GlcA) proteoglycan [extracellular] -> chondroitin sulfate C (GalNAc6S-GlcA) proteoglycan [lysosome]
   MetaNetX MNXR96932

1716. MAR07539
   chondroitin sulfate D (GlcNAc6S-GlcA2S) proteoglycan [Golgi apparatus] -> chondroitin sulfate D (GlcNAc6S-GlcA2S) proteoglycan [extracellular]
   MetaNetX MNXR96933 Closed in the default model.

1717. MAR07540
   chondroitin sulfate D (GlcNAc6S-GlcA2S) proteoglycan [extracellular] -> chondroitin sulfate D (GlcNAc6S-GlcA2S) proteoglycan [lysosome]
   MetaNetX MNXR96933

1718. MAR07555
   chondroitin sulfate E (GalNAc4,6diS-GlcA) proteoglycan [Golgi apparatus] -> chondroitin sulfate E (GalNAc4,6diS-GlcA) proteoglycan [extracellular]
   MetaNetX MNXR96934

1719. MAR07556
   chondroitin sulfate E (GalNAc4,6diS-GlcA) proteoglycan [extracellular] -> chondroitin sulfate E (GalNAc4,6diS-GlcA) proteoglycan [lysosome]
   MetaNetX MNXR96934

1720. MAR07579
   PA6 [Golgi apparatus] -> PA6 [extracellular]
   MetaNetX MNXR104153

1721. MAR07581
   PA6 [extracellular] -> PA6 [lysosome]
   MetaNetX MNXR104153 Closed in the default model.

1722. MAR07583
   n2m2nmasn [Golgi apparatus] <-> n2m2nmasn [extracellular]
   MetaNetX MNXR101795

1723. MAR07584
   n2m2nmasn [extracellular] -> n2m2nmasn [lysosome]
   MetaNetX MNXR101795

1724. MAR07608
   2-acetyl-1-alkyl-sn-glycero-3-phosphocholine [cytosol] <-> 2-acetyl-1-alkyl-sn-glycero-3-phosphocholine [extracellular]
   MetaNetX MNXR102327

1725. MAR07609
   1-organyl-2-lyso-sn-glycero-3-phosphocholine [cytosol] -> 1-organyl-2-lyso-sn-glycero-3-phosphocholine [extracellular] Closed in the default model.

1726. MAR07634
   3 5-hydroxy-L-tryptophan [cytosol] + 2 ATP [cytosol] + 2 H2O [cytosol] -> 3 5-hydroxy-L-tryptophan [extracellular] + 2 ADP [cytosol] + 2 H+ [cytosol] + 2 Pi [cytosol]
   Genes: SLC18A1 or SLC18A2
   MetaNetX MNXR95084

1727. MAR07635
   3 adrenaline [cytosol] + 2 ATP [cytosol] + 2 H2O [cytosol] -> 2 ADP [cytosol] + 3 adrenaline [extracellular] + 2 H+ [cytosol] + 2 Pi [cytosol]
   Genes: SLC18A1 or SLC18A2
   MetaNetX MNXR95488

1728. MAR07679
   1-methylnicotinamide [cytosol] + ATP [cytosol] + H2O [cytosol] -> 1-methylnicotinamide [extracellular] + ADP [cytosol] + H+ [cytosol] + Pi [cytosol]
   MetaNetX MNXR94710

1729. MAR07680
   cys-gly [extracellular] + 2 H+ [extracellular] -> cys-gly [cytosol] + 2 H+ [cytosol]
   Genes: SLC15A1 or SLC15A2 Closed in the default model.

1730. MAR07690
   PNP [cytosol] -> PNP [extracellular]
   MetaNetX MNXR95043 Closed in the default model.

1731. MAR07691
   ATP [cytosol] + cAMP [cytosol] + H2O [cytosol] -> ADP [cytosol] + cAMP [extracellular] + H+ [cytosol] + Pi [cytosol]
   Genes: ABCC5 or ABCC11 or ABCC4
   MetaNetX MNXR96448

1732. MAR07692
   ATP [cytosol] + cGMP [cytosol] + H2O [cytosol] -> ADP [cytosol] + cGMP [extracellular] + H+ [cytosol] + Pi [cytosol]
   Genes: ABCC5 or ABCC11 or ABCC4
   MetaNetX MNXR96659

1733. MAR07735
   heme [cytosol] <-> heme [extracellular]
   Genes: SLC46A1
   Evidence: PMID 17129779
   MetaNetX MNXR102625

1734. MAR07774
   NAD+ [cytosol] -> NAD+ [extracellular]

1735. MAR07781
   ADP [cytosol] -> ADP [extracellular]
   MetaNetX MNXR98232

1736. MAR07787
   CTP [cytosol] -> CTP [extracellular]

1737. MAR07798
   CO [cytosol] <-> CO [extracellular]
   MetaNetX MNXR96863

1738. MAR07896
   ethanolamine [cytosol] <-> ethanolamine [extracellular]
   Rhea 32750, 32747

1739. MAR07898
   ITP [cytosol] -> ITP [extracellular] Closed in the default model.

1740. MAR07900
   dITP [cytosol] <-> dITP [extracellular]

1741. MAR07903
   malonate [cytosol] -> malonate [extracellular]
   Rhea 33118, 33115 Closed in the default model.

1742. MAR07904
   Na+ [extracellular] + selenate [extracellular] -> Na+ [cytosol] + selenate [cytosol]
   Genes: SLC13A1
   MetaNetX MNXR104326

1743. MAR07905
   ADP-ribose [cytosol] -> ADP-ribose [extracellular]
   Genes: CD38
   MetaNetX MNXR95481 Closed in the default model.

1744. MAR07906
   dihydroneopterin [cytosol] -> dihydroneopterin [extracellular] Closed in the default model.

1745. MAR07961
   6beta-hydroxytestosterone [cytosol] -> 6beta-hydroxytestosterone [extracellular]
   MetaNetX MNXR95098 Closed in the default model.

1746. MAR07964
   ATP [cytosol] + estrone-glucuronide [cytosol] + H2O [cytosol] -> ADP [cytosol] + estrone-glucuronide [extracellular] + H+ [cytosol] + Pi [cytosol]
   Genes: ABCC3
   MetaNetX MNXR97961 Closed in the default model.

1747. MAR07967
   androsterone-glucuronide [cytosol] + ATP [cytosol] + H2O [cytosol] -> ADP [cytosol] + androsterone-glucuronide [extracellular] + H+ [cytosol] + Pi [cytosol]
   Genes: ABCC1
   MetaNetX MNXR95836

1748. MAR07975
   5alpha-dihydrotestosterone-sulfate [cytosol] <-> 5alpha-dihydrotestosterone-sulfate [extracellular]
   MetaNetX MNXR95059

1749. MAR07979
   testosterone sulfate [cytosol] -> testosterone sulfate [extracellular]
   MetaNetX MNXR104958 Closed in the default model.

1750. MAR07982
   ATP [cytosol] + etiocholan-3alpha-ol-17-one 3-glucuronide [cytosol] + H2O [cytosol] -> ADP [cytosol] + etiocholan-3alpha-ol-17-one 3-glucuronide [extracellular] + H+ [cytosol] + Pi [cytosol]
   Genes: ABCC1
   MetaNetX MNXR95623

1751. MAR07986
   16-glucuronide-estriol [cytosol] + ATP [cytosol] + H2O [cytosol] -> 16-glucuronide-estriol [extracellular] + ADP [cytosol] + H+ [cytosol] + Pi [cytosol]
   Genes: ABCC1
   MetaNetX MNXR97958 Closed in the default model.

1752. MAR07990
   5alpha-dihydrotestosterone-glucuronide [cytosol] + ATP [cytosol] + H2O [cytosol] -> 5alpha-dihydrotestosterone-glucuronide [extracellular] + ADP [cytosol] + H+ [cytosol] + Pi [cytosol]
   Genes: ABCC1
   MetaNetX MNXR95056 Closed in the default model.

1753. MAR07994
   vitamin D2 [cytosol] <-> vitamin D2 [extracellular]
   MetaNetX MNXR105201

1754. MAR07997
   25-hydroxyvitamin D2 [cytosol] <-> 25-hydroxyvitamin D2 [extracellular]
   MetaNetX MNXR94737

1755. MAR08010
   calcidiol [cytosol] <-> calcidiol [extracellular]
   MetaNetX MNXR94739

1756. MAR08023
   [protein]-L-lysine [cytosol] -> [protein]-L-lysine [extracellular] Closed in the default model.

1757. Peptide (Lysine) Nuclear Transport via Diffusion, EC 3.1.4.17
   [protein]-L-lysine [extracellular] -> [protein]-L-lysine [nucleus]
   MetaNetX MNXR102489 Closed in the default model.

1758. MAR08024
   [protein]-L-lysine [cytosol] <-> [protein]-L-lysine [nucleus]
   MetaNetX MNXR102489

1759. MAR08031
   debrisoquin [cytosol] <-> debrisoquin [extracellular]
   Genes: SLC22A2
   MetaNetX MNXR97225

1760. MAR08033
   4-hydroxy-debrisoquine [cytosol] <-> 4-hydroxy-debrisoquine [extracellular]
   MetaNetX MNXR95014

1761. MAR08035
   4-nitrocatechol [cytosol] -> 4-nitrocatechol [extracellular]
   MetaNetX MNXR94732 Closed in the default model.

1762. MAR08039
   coumarin [cytosol] -> coumarin [extracellular]
   MetaNetX MNXR96867 Closed in the default model.

1763. MAR08041
   umbelliferone [cytosol] -> umbelliferone [extracellular]
   MetaNetX MNXR100576 Closed in the default model.

1764. MAR08042
   antipyrine [cytosol] <-> antipyrine [extracellular]
   MetaNetX MNXR95847

1765. MAR08044
   edaravone [cytosol] <-> edaravone [extracellular]
   MetaNetX MNXR97518

1766. MAR08045
   omeprazole [cytosol] <-> omeprazole [extracellular]
   MetaNetX MNXR102184

1767. MAR08047
   5-hydroxy-omeprazole [cytosol] <-> 5-hydroxy-omeprazole [extracellular]
   MetaNetX MNXR95079

1768. MAR08048
   paclitaxel [cytosol] -> paclitaxel [extracellular]
   MetaNetX MNXR104736 Closed in the default model.

1769. MAR08050
   6-hydroxypaclitaxel [cytosol] -> 6-hydroxypaclitaxel [extracellular]
   MetaNetX MNXR100742 Closed in the default model.

1770. MAR08051
   tolbutamide [cytosol] -> tolbutamide [extracellular]
   MetaNetX MNXR104915 Closed in the default model.

1771. MAR08053
   4-hydroxy-tolbutamide [cytosol] -> 4-hydroxy-tolbutamide [extracellular]
   MetaNetX MNXR95037 Closed in the default model.

1772. MAR08054
   nifedipine [cytosol] -> nifedipine [extracellular]
   MetaNetX MNXR101962 Closed in the default model.

1773. MAR08056
   hydroxy-nifedipine [cytosol] -> hydroxy-nifedipine [extracellular] Closed in the default model.

1774. MAR08057
   ebastine [cytosol] -> ebastine [extracellular]
   MetaNetX MNXR96689 Closed in the default model.

1775. MAR08061
   hydroxylated-ebastine [cytosol] -> hydroxylated-ebastine [extracellular]
   MetaNetX MNXR97870 Closed in the default model.

1776. MAR08073
   deoxyribose [cytosol] -> deoxyribose [extracellular]
   MetaNetX MNXR97789 Closed in the default model.

1777. MAR08079
   2-methylcitrate [cytosol] <-> 2-methylcitrate [extracellular]
   MetaNetX MNXR94811

1778. MAR08080
   3,4-dihydroxyphenylethyleneglycol [cytosol] <-> 3,4-dihydroxyphenylethyleneglycol [extracellular]
   MetaNetX MNXR94834

1779. MAR08095
   norepinephrine sulfate [cytosol] -> norepinephrine sulfate [extracellular]
   MetaNetX MNXR102015

1780. MAR08101
   4-nitrophenyl-sulfate [cytosol] -> 4-nitrophenyl-sulfate [extracellular]
   MetaNetX MNXR95041 Closed in the default model.

1781. MAR08103
   4-pyridoxate [cytosol] + ATP [cytosol] + H2O [cytosol] -> 4-pyridoxate [extracellular] + ADP [cytosol] + H+ [cytosol] + Pi [cytosol]
   MetaNetX MNXR95053

1782. MAR08104
   5-alpha-dihydrotestosterone [cytosol] <-> 5-alpha-dihydrotestosterone [extracellular]
   MetaNetX MNXR95060

1783. MAR08154
   gal-glcnac-gal-globoside [cytosol] -> gal-glcnac-gal-globoside [extracellular]
   MetaNetX MNXR99934 Closed in the default model.

1784. MAR08158
   sialyl(1,3)-sialyl(2,6)-galactosylgloboside [cytosol] -> sialyl(1,3)-sialyl(2,6)-galactosylgloboside [extracellular]
   MetaNetX MNXR95280 Closed in the default model.

1785. MAR08161
   sialyl(2,3)-sialyl(2,6)-galactosylgloboside [cytosol] -> sialyl(2,3)-sialyl(2,6)-galactosylgloboside [extracellular]
   MetaNetX MNXR95282 Closed in the default model.

1786. MAR08164
   disialylgalactosylgloboside [cytosol] -> disialylgalactosylgloboside [extracellular]
   MetaNetX MNXR95286 Closed in the default model.

1787. MAR08214
   digalactosylceramidesulfate [cytosol] -> digalactosylceramidesulfate [extracellular]
   MetaNetX MNXR97461 Closed in the default model.

1788. MAR08223
   fucosyl-galactosylgloboside [cytosol] -> fucosyl-galactosylgloboside [extracellular]
   MetaNetX MNXR99704 Closed in the default model.

1789. MAR08225
   acetyl-CoA [cytosol] -> acetyl-CoA [Golgi apparatus]
   Genes: SLC33A1
   MetaNetX MNXR95223 Closed in the default model.

1790. MAR08229
   9-O-acetylated-GD3 [cytosol] -> 9-O-acetylated-GD3 [extracellular]
   MetaNetX MNXR102104 Closed in the default model.

1791. MAR08231
   9-O-acetylated-GT3 [cytosol] -> 9-O-acetylated-GT3 [extracellular]
   MetaNetX MNXR102106 Closed in the default model.

1792. MAR08240
   sphinganine-1-phosphate [cytosol] <-> sphinganine-1-phosphate [extracellular]
   MetaNetX MNXR104482

1793. MAR08247
   sphingosylphosphorylcholine [cytosol] -> sphingosylphosphorylcholine [extracellular]
   MetaNetX MNXR104479 Closed in the default model.

1794. MAR08253
   galgalgalthcrm heparan sulfate [cytosol] -> galgalgalthcrm heparan sulfate [extracellular]
   MetaNetX MNXR99974 Closed in the default model.

1795. MAR08266
   fucacgalfucgalacglcgalgluside heparan sulfate [cytosol] -> fucacgalfucgalacglcgalgluside heparan sulfate [extracellular]
   MetaNetX MNXR99685 Closed in the default model.

1796. MAR08270
   fucgalfucgalacglcgalgluside heparan sulfate [cytosol] -> fucgalfucgalacglcgalgluside heparan sulfate [extracellular]
   MetaNetX MNXR99700 Closed in the default model.

1797. MAR08273
   glycolipid [cytosol] -> glycolipid [extracellular]
   MetaNetX MNXR99678 Closed in the default model.

1798. MAR08283
   galfuc12gal14acglcgalgluside heparan sulfate [cytosol] -> galfuc12gal14acglcgalgluside heparan sulfate [extracellular]
   MetaNetX MNXR99968 Closed in the default model.

1799. MAR08290
   type III A glycolipid [cytosol] -> type III A glycolipid [extracellular]
   MetaNetX MNXR95237 Closed in the default model.

1800. MAR08297
   type IIIAb [cytosol] -> type IIIAb [extracellular]
   MetaNetX MNXR95239 Closed in the default model.

1801. MAR08300
   galfucgalacglcgal14acglcgalgluside heparan sulfate [cytosol] -> galfucgalacglcgal14acglcgalgluside heparan sulfate [extracellular]
   MetaNetX MNXR99970 Closed in the default model.

1802. MAR08304
   galgalfucfucgalacglcgalacglcgal14acglcgalgluside heparan sulfate [cytosol] -> galgalfucfucgalacglcgalacglcgal14acglcgalgluside heparan sulfate [extracellular]
   MetaNetX MNXR99972 Closed in the default model.

1803. MAR08311
   fucfucfucgalacglc13galacglcgal14acglcgalgluside heparan sulfate [cytosol] <-> fucfucfucgalacglc13galacglcgal14acglcgalgluside heparan sulfate [extracellular]
   MetaNetX MNXR99694

1804. MAR08313
   fucfuc132galacglcgal14acglcgalgluside heparan sulfate [cytosol] -> fucfuc132galacglcgal14acglcgalgluside heparan sulfate [extracellular]
   MetaNetX MNXR99692 Closed in the default model.

1805. MAR08315
   fucfucfucgalacglcgal14acglcgalgluside heparan sulfate [cytosol] -> fucfucfucgalacglcgal14acglcgalgluside heparan sulfate [extracellular]
   MetaNetX MNXR99696 Closed in the default model.

1806. MAR08321
   IV3Neu5Ac,III4Fuc-Lc4Cer [cytosol] -> IV3Neu5Ac,III4Fuc-Lc4Cer [extracellular]
   MetaNetX MNXR99686 Closed in the default model.

1807. MAR08324
   lacto-N-fucopentaosyl-III-ceramide [cytosol] -> lacto-N-fucopentaosyl-III-ceramide [extracellular]
   MetaNetX MNXR99698 Closed in the default model.

1808. MAR08329
   3,8-LD1 [cytosol] -> 3,8-LD1 [extracellular]
   MetaNetX MNXR95284 Closed in the default model.

1809. MAR08336
   III3Fuc-nLc6Cer [cytosol] -> III3Fuc-nLc6Cer [extracellular]
   MetaNetX MNXR99676 Closed in the default model.

1810. MAR08339
   VI3NeuAc-nLc6Cer [cytosol] -> VI3NeuAc-nLc6Cer [extracellular]
   MetaNetX MNXR95293 Closed in the default model.

1811. MAR08340
   L-arabinose [cytosol] <-> L-arabinose [extracellular]

1812. MAR08343
   L-arabitol [cytosol] -> L-arabitol [extracellular]
   MetaNetX MNXR95190

1813. MAR08374
   chitin-component [cytosol] -> chitin-component [extracellular] Closed in the default model.

1814. MAR08408
   H2O2 [cytosol] <-> H2O2 [extracellular]
   MetaNetX MNXR98640